One subsystem of AC (cumbof/muODE), a genome-scale metabolic model of an organism or community that the file does not name: 6 reactions and 3 genes.

1. 2-dehydropantoate formaldehyde-lyase (3-methyl-2-oxobutanoate-forming), EC 2.1.2.11
   Formaldehyde + 3-Methyl-2-oxobutanoate => 2-Dehydropantoate  (cytosol)
   Genes: CP102254_1_3162

2. 5,10-Methylenetetrahydrofolate:3-methyl-2-oxobutanoate hydroxymethyltransferase, EC 2.1.2.11
   H2O + 5-10-Methylenetetrahydrofolate + 3-Methyl-2-oxobutanoate <=> Tetrahydrofolate + 2-Dehydropantoate  (cytosol)
   Genes: CP102254_1_3162

3. (R)-Pantoate:beta-alanine ligase (AMP-forming), EC 6.3.2.1
   ATP + beta-Alanine + Pantoate => PPi + 2 H+ + AMP + PAN  (cytosol)
   Genes: CP102254_1_3161

4. ATP:pantothenate 4'-phosphotransferase, EC 2.7.1.33
   ATP + PAN => H+ + ADP + 4-phosphopantothenate  (cytosol)
   Genes: CP102254_1_2700

5. ATP:pantothenate 4'-phosphotransferase, EC 2.7.1.33
   ATP + Pantetheine => H+ + ADP + Phosphopantetheine  (cytosol)
   Genes: CP102254_1_2700

6. ATP:pantothenate 4'-phosphotransferase, EC 2.7.1.33
   ATP + N-Pantothenoylcysteine => H+ + ADP + (R)-4'-Phosphopantothenoyl-L-cysteine  (cytosol)
   Genes: CP102254_1_2700

Genes: CP102254_1_3162, CP102254_1_3161, CP102254_1_2700

Subsystem: phosphopantothenate biosynthesis I